Purine metabolism in an organism or community that the file does not name
Subsystem of Automatic model generated with PRIAM (SantosRAC/UNICAMP_RACSMaster), a genome-scale metabolic model of an organism or community that the file does not name. It holds 54 reactions and 74 genes.
The model file names no subsystems; reactions are grouped by the subsystem or pathway that their identifiers have in BiGG, VMH, KEGG or MetaCyc, so a group may be only a fragment of its pathway.

1. P1,P3-Bis(5'-adenosyl) triphosphate adenylohydrolase
   P1,P3-Bis(5'-adenosyl) triphosphate + H2O <=> 2 H+ + AMP + ADP  (UNK_COMP)
   Genes: evm_model_KI545895_1_117

2. ATP:nucleoside-diphosphate phosphatransferase
   ATP + dIDP => ADP + dITP  (UNK_COMP)
   Genes: evm_model_KI545895_1_124

3. GTP phosphohydrolase (vesicle-releasing)
   GTP + H2O => H+ + GDP + Orthophosphate  (UNK_COMP)
   Genes: evm_model_KI545891_1_196 or evm_model_KI545873_1_756 or evm_model_KI545873_1_754 or evm_model_KI545873_1_636 or evm_model_KI545851_1_406 or evm_model_KI545859_1_68 or evm_model_KI545860_1_74 or evm_model_KI545873_1_518 or evm_model_KI545851_1_149 or evm_model_KI545851_1_165 or evm_model_KI545851_1_253 or evm_model_KI545851_1_268 or evm_model_KI545851_1_312 or evm_model_KI545851_1_439 or evm_model_KI545851_1_462 or evm_model_KI545861_1_141 or evm_model_KI545873_1_478 or evm_model_KI545873_1_556 or evm_model_KI545873_1_548 or evm_model_KI545873_1_566 or evm_model_KI545873_1_629 or evm_model_KI545873_1_631 or evm_model_KI545873_1_634 or evm_model_KI545873_1_669 or evm_model_KI545873_1_682 or evm_model_KI545873_1_685 or evm_model_KI545861_1_141 or evm_model_KI545873_1_780 or evm_model_KI545851_1_453 or evm_model_KI545873_1_476 or evm_model_KI545873_1_549

4. GDP phosphohydrolase
   GDP + H2O <=> H+ + GMP + Orthophosphate  (UNK_COMP)
   Genes: evm_model_KI545873_1_520

5. ATP:(d)GMP phosphotransferase
   ATP + GMP => ADP + GDP  (UNK_COMP)
   Genes: evm_model_KI545892_1_31

6. ATP phosphohydrolase (protein-secreting)
   ATP + H2O => H+ + ADP + Orthophosphate  (UNK_COMP)
   Genes: evm_model_KI545873_1_518 or evm_model_KI545851_1_149 or evm_model_KI545851_1_165 or evm_model_KI545851_1_253 or evm_model_KI545851_1_268 or evm_model_KI545851_1_312 or evm_model_KI545851_1_439 or evm_model_KI545851_1_462 or evm_model_KI545861_1_141 or evm_model_KI545873_1_478 or evm_model_KI545873_1_556 or evm_model_KI545873_1_548 or evm_model_KI545873_1_566 or evm_model_KI545873_1_629 or evm_model_KI545873_1_631 or evm_model_KI545873_1_634 or evm_model_KI545873_1_669 or evm_model_KI545873_1_682 or evm_model_KI545873_1_685 or evm_model_KI545861_1_141 or evm_model_KI545873_1_780 or evm_model_KI545851_1_453 or evm_model_KI545873_1_476 or evm_model_KI545873_1_549

7. 1-(5-Phospho-D-ribosyl)-5-amino-4-imidazolecarboxylate carboxy-lyase
   1-(5-Phospho-D-ribosyl)-5-amino-4-imidazolecarboxylate <=> CO2 + Aminoimidazole ribotide  (UNK_COMP)
   Genes: evm_model_KI545873_1_424

8. ATP:nucleoside-diphosphate phosphatransferase
   ATP + GDP => ADP + GTP  (UNK_COMP)
   Genes: evm_model_KI545892_1_148 or evm_model_KI545855_1_118 or evm_model_KI545891_1_28

9. 1-(5-Phosphoribosyl)-5-amino-4-carboxyimidazole:L-aspartate ligase
   1-(5-Phospho-D-ribosyl)-5-amino-4-imidazolecarboxylate + ATP + L-Aspartate => Orthophosphate + ADP + 1-(5'-Phosphoribosyl)-5-amino-4-(N-succinocarboxamide)-imidazole  (UNK_COMP)
   Genes: evm_model_KI545857_1_33

10. 1-(5'-Phosphoribosyl)-5-amino-4-(N-succinocarboxamide)-imidazole
   1-(5'-Phosphoribosyl)-5-amino-4-(N-succinocarboxamide)-imidazole <=> 1-(5'-Phosphoribosyl)-5-amino-4-imidazolecarboxamide + Fumarate  (UNK_COMP)
   Genes: evm_model_KI545884_1_343

11. N6-(1,2-Dicarboxyethyl)AMP AMP-lyase
   N6-(1,2-Dicarboxyethyl)-AMP <=> AMP + Fumarate  (UNK_COMP)
   Genes: evm_model_KI545884_1_343

12. 10-Formyltetrahydrofolate:5'-phosphoribosyl-5-amino-4-
   1-(5'-Phosphoribosyl)-5-amino-4-imidazolecarboxamide + 10-Formyltetrahydrofolate <=> 1-(5'-Phosphoribosyl)-5-formamido-4-imidazolecarboxamide + Tetrahydrofolate  (UNK_COMP)
   Genes: evm_model_KI545873_1_394

13. 10-Formyltetrahydrofolate:5'-phosphoribosylglycinamide
   10-Formyltetrahydrofolate + 5'-Phosphoribosylglycinamide <=> 5'-Phosphoribosyl-N-formylglycinamide + Tetrahydrofolate  (UNK_COMP)
   Genes: evm_model_KI545851_1_486

14. 5'-Phosphoribosylformylglycinamide:L-glutamine amido-ligase
   5'-Phosphoribosyl-N-formylglycinamide + L-Glutamine + ATP + H2O => Orthophosphate + ADP + 2-(Formamido)-N1-(5'-phosphoribosyl)acetamidine + L-Glutamate  (UNK_COMP)
   Genes: evm_model_KI545858_1_97

15. 5-Phosphoribosylamine:pyrophosphate phosphoribosyltransferase
   5-Phosphoribosylamine + L-Glutamate + Diphosphate <=> L-Glutamine + H2O + 5-Phospho-alpha-D-ribose 1-diphosphate  (UNK_COMP)
   Genes: evm_model_KI545863_1_54

16. AMP:pyrophosphate phosphoribosyltransferase
   AMP + Diphosphate <=> Adenine + 5-Phospho-alpha-D-ribose 1-diphosphate  (UNK_COMP)
   Genes: evm_model_KI545856_1_71 or evm_model_KI545860_1_161

17. Adenosine:orthophosphate ribosyltransferase
   Orthophosphate + Adenosine <=> alpha-D-Ribose 1-phosphate + Adenine  (UNK_COMP)
   Genes: evm_model_KI545863_1_118

18. 2-(Formamido)-N1-(5-phosphoribosyl)acetamidine cyclo-ligase
   2-(Formamido)-N1-(5'-phosphoribosyl)acetamidine + ATP => Orthophosphate + ADP + Aminoimidazole ribotide  (UNK_COMP)
   Genes: evm_model_KI545873_1_795

19. IMP 1,2-hydrolase (decyclizing)
   IMP + H2O <=> 1-(5'-Phosphoribosyl)-5-formamido-4-imidazolecarboxamide  (UNK_COMP)
   Genes: evm_model_KI545873_1_394

20. ATP:adenosine 5'-phosphotransferase
   Adenosine + ATP => ADP + AMP  (UNK_COMP)
   Genes: evm_model_KI545873_1_119 or evm_model_KI545873_1_779

21. GTP phosphohydrolase (vesicle-releasing)
   GTP + H2O => Orthophosphate + GDP  (UNK_COMP)
   Genes: evm_model_KI545873_1_430 or evm_model_KI545859_1_90 or evm_model_KI545864_1_112

22. ATP:nucleoside-diphosphate phosphatransferase
   IDP + ATP => ADP + ITP  (UNK_COMP)
   Genes: evm_model_KI545892_1_148 or evm_model_KI545855_1_118 or evm_model_KI545891_1_28

23. Inosine 5'-triphosphate pyrophosphohydrolase
   ITP + H2O => IMP + Diphosphate  (UNK_COMP)
   Genes: evm_model_KI545862_1_588

24. IMP:NAD+ oxidoreductase
   IMP + NAD+ + H2O <=> Xanthosine 5'-phosphate + H+ + NADH  (UNK_COMP)
   Genes: evm_model_KI545891_1_244

25. Xanthosine-5'-phosphate:ammonia ligase (AMP-forming)
   Xanthosine 5'-phosphate + NH4+ + ATP => GMP + AMP + Diphosphate + 2 H+  (UNK_COMP)
   Genes: evm_model_KI545884_1_113

26. Xanthosine-5'-phosphate:ammonia ligase (AMP-forming)
   Xanthosine 5'-phosphate + Ammonia + ATP => AMP + Diphosphate + GMP  (UNK_COMP)
   Genes: evm_model_KI545895_1_190

27. AMP aminohydrolase
   AMP + H2O <=> IMP + Ammonia  (UNK_COMP)
   Genes: evm_model_KI545856_1_127

28. IMP:L-aspartate ligase (GDP-forming)
   IMP + GTP + L-Aspartate <=> Orthophosphate + N6-(1,2-Dicarboxyethyl)-AMP + GDP  (UNK_COMP)
   Genes: evm_model_KI545861_1_131

29. Guanosine 5'-triphosphate pyrophosphohydrolase
   GTP + H2O => Diphosphate + GMP  (UNK_COMP)
   Genes: evm_model_KI545862_1_588

30. ATP:AMP phosphotransferase
   AMP + ATP => 2 ADP  (UNK_COMP)
   Genes: evm_model_KI545894_1_59

31. ATP pyrophosphate-lyase (cyclizing)
   ATP => Diphosphate + 3',5'-Cyclic AMP  (UNK_COMP)
   Genes: evm_model_KI545858_1_15

32. Adenosine 3',5'-phosphate 5'-nucleotidohydrolase
   H2O + 3',5'-Cyclic AMP => AMP  (UNK_COMP)
   Genes: (evm_model_KI545858_1_7) or (evm_model_KI545859_1_125)

33. GTP pyrophosphate-lyase (cyclizing)
   GTP => 3',5'-Cyclic GMP + Diphosphate  (UNK_COMP)
   Genes: evm_model_KI545858_1_15 or evm_model_KI545884_1_388

34. Guanosine 3',5'-cyclic phosphate 5'-nucleotidohydrolase
   3',5'-Cyclic GMP + H2O => GMP  (UNK_COMP)
   Genes: evm_model_KI545859_1_125

35. Urate:oxygen oxidoreductase
   Oxygen + Urate + H2O => 5-Hydroxyisourate + Hydrogen peroxide  (UNK_COMP)
   Genes: evm_model_KI545873_1_652

36. 5-Hydroxyisourate amidohydrolase
   5-Hydroxyisourate + H2O <=> 5-Hydroxy-2-oxo-4-ureido-2,5-dihydro-1H-imidazole-5-carboxylate  (UNK_COMP)
   Genes: evm_model_KI545862_1_342

37. 5-Phospho-D-ribosylamine:glycine ligase (ADP-forming)
   5-Phosphoribosylamine + ATP + Glycine => Orthophosphate + ADP + 5'-Phosphoribosylglycinamide  (UNK_COMP)
   Genes: evm_model_KI545873_1_795

38. ATP:nucleoside-diphosphate phosphatransferase
   ATP + NDP => Nucleoside triphosphate + ADP  (UNK_COMP)
   Genes: evm_model_KI545892_1_148 or evm_model_KI545855_1_118 or evm_model_KI545891_1_28

39. Allantoate amidinohydrolase
   Allantoate + H2O <=> (-)-Ureidoglycolate + Urea  (UNK_COMP)
   Genes: evm_model_KI545862_1_500

40. Urea amidohydrolase
   H2O + Urea <=> 2 Ammonia + CO2  (UNK_COMP)
   Genes: evm_model_KI545863_1_63

41. (-)-Ureidoglycolate urea-lyase
   (-)-Ureidoglycolate <=> Urea + Glyoxylate  (UNK_COMP)
   Genes: evm_model_KI545862_1_500

42. ATP:sulfate adenylyltransferase
   ATP + Sulfate => Adenylyl sulfate + Diphosphate  (UNK_COMP)
   Genes: evm_model_KI545858_1_158

43. ATP:adenylylsulfate 3'-phosphotransferase
   Adenylyl sulfate + ATP => ADP + 3'-Phosphoadenylyl sulfate  (UNK_COMP)
   Genes: evm_model_KI545862_1_288

44. R00124
   ADP + ATP => ADP + ATP  (UNK_COMP)
   Genes: evm_model_KI545892_1_148 or evm_model_KI545855_1_118 or evm_model_KI545891_1_28

45. dGTP triphosphohydrolase
   H2O + dGTP => H+ + Triphosphate + Deoxyguanosine  (UNK_COMP)
   Genes: evm_model_KI545861_1_145

46. dATP:pyruvate O2-phosphotransferase
   Phosphoenolpyruvate + dGDP => Pyruvate + dGTP  (UNK_COMP)
   Genes: evm_model_KI545851_1_170

47. dATP:pyruvate O2-phosphotransferase
   Pyruvate + dATP <=> dADP + Phosphoenolpyruvate  (UNK_COMP)
   Genes: evm_model_KI545851_1_170

48. GTP:pyruvate O2-phosphotransferase
   Pyruvate + GTP <=> Phosphoenolpyruvate + GDP  (UNK_COMP)
   Genes: evm_model_KI545851_1_170

49. Ribonucleotide reductase: ADP
   Oxidized thioredoxin + dADP + H2O <=> ADP + Reduced thioredoxin  (UNK_COMP)
   Genes: evm_model_KI545853_1_15 or evm_model_KI545866_1_75

50. Ribonucleotide reductase: GDP
   Oxidized thioredoxin + H2O + dGDP <=> Reduced thioredoxin + GDP  (UNK_COMP)
   Genes: evm_model_KI545853_1_15 or evm_model_KI545866_1_75

51. ATP:nucleoside-diphosphate phosphatransferase
   dADP + ATP => ADP + dATP  (UNK_COMP)
   Genes: evm_model_KI545892_1_148 or evm_model_KI545855_1_118 or evm_model_KI545891_1_28

52. 2'-Deoxyguanosine 5'-triphosphate pyrophosphohydrolase
   dGTP + H2O => dGMP + Diphosphate  (UNK_COMP)
   Genes: evm_model_KI545862_1_588

53. ATP:(d)GMP phosphotransferase
   dGMP + ATP => ADP + dGDP  (UNK_COMP)
   Genes: evm_model_KI545892_1_31

54. ATP:nucleoside-diphosphate phosphatransferase
   ATP + dGDP => dGTP + ADP  (UNK_COMP)
   Genes: evm_model_KI545892_1_148 or evm_model_KI545855_1_118 or evm_model_KI545891_1_28

Genes: evm_model_KI545895_1_117, evm_model_KI545895_1_124, evm_model_KI545861_1_145, evm_model_KI545884_1_113, evm_model_KI545891_1_196, evm_model_KI545873_1_756, evm_model_KI545873_1_754, evm_model_KI545873_1_636, evm_model_KI545851_1_406, evm_model_KI545859_1_68, evm_model_KI545860_1_74, evm_model_KI545873_1_518, evm_model_KI545851_1_149, evm_model_KI545851_1_165, evm_model_KI545851_1_253, evm_model_KI545851_1_268, evm_model_KI545851_1_312, evm_model_KI545851_1_439, evm_model_KI545851_1_462, evm_model_KI545861_1_141, evm_model_KI545873_1_478, evm_model_KI545873_1_556, evm_model_KI545873_1_548, evm_model_KI545873_1_566, evm_model_KI545873_1_629, evm_model_KI545873_1_631, evm_model_KI545873_1_634, evm_model_KI545873_1_669, evm_model_KI545873_1_682, evm_model_KI545873_1_685, evm_model_KI545873_1_780, evm_model_KI545851_1_453, evm_model_KI545873_1_476, evm_model_KI545873_1_549, evm_model_KI545873_1_520, evm_model_KI545873_1_424, evm_model_KI545884_1_343, evm_model_KI545891_1_244, evm_model_KI545892_1_148, evm_model_KI545855_1_118, evm_model_KI545891_1_28, evm_model_KI545863_1_54, evm_model_KI545851_1_486, evm_model_KI545873_1_394, evm_model_KI545851_1_170, evm_model_KI545895_1_190, evm_model_KI545858_1_97, evm_model_KI545857_1_33, evm_model_KI545873_1_119, evm_model_KI545873_1_779, evm_model_KI545859_1_125, evm_model_KI545873_1_795, evm_model_KI545856_1_71, evm_model_KI545860_1_161, evm_model_KI545863_1_63, evm_model_KI545873_1_430, evm_model_KI545859_1_90, evm_model_KI545864_1_112, evm_model_KI545892_1_31, evm_model_KI545863_1_118, evm_model_KI545853_1_15, evm_model_KI545866_1_75, evm_model_KI545862_1_588, evm_model_KI545894_1_59, evm_model_KI545858_1_15, evm_model_KI545856_1_127, evm_model_KI545884_1_388, evm_model_KI545861_1_131, evm_model_KI545862_1_288, evm_model_KI545873_1_652, evm_model_KI545862_1_500, evm_model_KI545858_1_158, evm_model_KI545858_1_7, evm_model_KI545862_1_342